output_orthofinder_from_UTI89 (PaulineGHG/aucomana): formate assimilation into 5,10-methylenetetrahydrofolate
Organism: an organism or community that the file does not name
3 reactions and 2 genes.

1. hypothetical protein YegO
   formate + a tetrahydrofolate + ATP => phosphate + an N10-formyltetrahydrofolate + ADP  (cytosol)
   Genes: ECIAI1_2152

2. 5,10-methylene-tetrahydrofolate dehydrogenase; 5,10-methylene-tetrahydrofolate cyclohydrolase
   a 5,10-methenyltetrahydrofolate + H2O <=> an N10-formyltetrahydrofolate + H+  (cytosol)
   Genes: ECIAI1_0531

3. 5,10-methylene-tetrahydrofolate dehydrogenase; 5,10-methylene-tetrahydrofolate cyclohydrolase
   a 5,10-methylenetetrahydrofolate + NADP+ <=> a 5,10-methenyltetrahydrofolate + NADPH  (cytosol)
   Genes: ECIAI1_0531